Chloroalkane and chloroalkene degradation in Chlamydia pneumoniae TW-183
Subsystem of 182082.4 (emmamglass/ProbioticsAndWomensHealth), a genome-scale metabolic model of Chlamydia pneumoniae TW-183. It holds 3 reactions and 1 gene.
The model file names no subsystems; reactions are grouped by the subsystem or pathway that their identifiers have in BiGG, VMH, KEGG or MetaCyc, so a group may be only a fragment of its pathway.
Gene identifiers with a prefix, such as dia:Dtpsy_1592, appear to be sequence matches in KEGG and can belong to other species.

reaction | equation | compartment | EC | gene rule | PMID
rxn03669_c: cis-1,3-Dichloropropene chlorohydrolase | cis-1,3-Dichloropropene + H2O <-> cis-3-Chloro-2-propene-1-ol + H+ + Cl- | cytosol | 3.8.1.5 | dia:Dtpsy_1592 | -
rxn03596_c: 1,2-Dichloroethane halidohydrolase | Dutch liquid + H2O <-> 2-Chloroethanol + H+ + Cl- | cytosol | 3.8.1.5 | dia:Dtpsy_1592 | -
rxn03668_c: trans-1,3-Dichloropropene chlorohydrolase | trans-1,3-Dichloropropene + H2O <-> trans-3-Chloro-2-propene-1-ol + H+ + Cl- | cytosol | 3.8.1.5 | dia:Dtpsy_1592 | -